AGORA2 Enterococcus faecium E1392: Thiamine metabolism
Organism: Enterococcus faecium E1392
5 reactions and 6 genes.

1. hydroxymethylpyrimidine kinase (ATP), EC 2.7.1.49
   4-Amino-5-hydroxymethyl-2-methylpyrimidine + ATP => 4-Amino-2-methyl-5-phosphomethylpyrimidine + ADP + H+  (cytosol)
   Genes: OI1_RS07350

2. phosphomethylpyrimidine kinase, EC 2.7.4.7
   4-Amino-2-methyl-5-phosphomethylpyrimidine + ATP => 2-Methyl-4-amino-5-hydroxymethylpyrimidine diphosphate + ADP  (cytosol)
   Genes: 1138894.3.40_18.peg

3. tRNA uracil 4-sulfurtransferase
   Adenylyl-[ThiS protein] + S-sulfanylcysteine-[IscS protein] + NADPH <=> AMP + HS-[IscS protein] + NADP+ + Thiocarboxy-[ThiS protein]  (cytosol)
   Genes: 1138894.3.1115_15.peg

4. thiazole phosphate synthesis
   ATP + L-cysteine + 1-deoxy-D-xylulose 5-phosphate + L-tyrosine => 4-Hydroxy-benzyl alcohol + 4-Methyl-5-(2-phosphoethyl)-thiazole + L-alanine + AMP + CO2 + H2O + H+ + Diphosphate  (cytosol)
   Genes: unknown genes and (OI1_RS12470 or OI1_RS16155) and unknown gene

5. Thiamin Pyrophosphokinase (Ec 2.7.6.2)
   ATP + Thiamin => AMP + H+ + Thiamine diphosphate  (cytosol)
   Genes: OI1_RS18010